BovataMiyake (maureencarey/paradigm): Energy Metabolism
Organism: an organism or community that the file does not name
5 reactions and 3 genes.
The model file names no subsystems; reactions are grouped by the subsystem or pathway that their identifiers have in BiGG, VMH, KEGG or MetaCyc, so a group may be only a fragment of its pathway.

reaction | equation | compartment | EC | gene rule | PMID
ATP synthase (10 protons for three ATP) | 3 ADP [cytosol] + 10 H+ [extracellular space] + 3 Phosphate [cytosol] -> 3 ATP [cytosol] + 3 H2O [cytosol] + 7 H+ [cytosol] | several | - | BOVATA_009620-t37_1-p1 and BOVATA_011330-t37_1-p1 | -
NADH dehydrogenase | 3 H+ [cytosol] + NADH [cytosol] + Ubiquinone [cytosol] -> 2 H+ [extracellular space] + NAD+ [cytosol] + Ubiquinol [cytosol] | several | - | BOVATA_027460-t37_1-p1 | -
Quinon:iron(III) oxidoreductase | 2 Iron (Fe3+) [extracellular space] + Ubiquinol [cytosol] -> 2 Fe2+ [extracellular space] + 2 H+ [extracellular space] + Ubiquinone [cytosol] | several | - | - | -
Ferredoxin NADPH linked hydrogenase | Ferredoxin (oxidized form 4:2) + 2 Hydrogen + NADP+ -> Ferredoxin (reduced form 4:2) + 3 H+ + NADPH | cytosol | - | BOVATA_027460-t37_1-p1 | -
Ferredoxin NADH linked hydrogenase | Ferredoxin (reduced form 4:2) + 3 H+ + NADH -> Ferredoxin (oxidized form 4:2) + 2 Hydrogen + NAD+ | cytosol | - | BOVATA_027460-t37_1-p1 | -

Genes: BOVATA_027460-t37_1-p1, BOVATA_009620-t37_1-p1, BOVATA_011330-t37_1-p1